Latilactobacillus_sakei_ELA214065__testmultiplegenomes_RAST_fbamodel_SEED_model (TheMEMOLab/SalmonMicrobialGenomeAtlas_SMGA): superpathway of chorismate metabolism
Organism: Latilactobacillus sakei
3 reactions and 1 gene.
The model file names no subsystems; reactions are grouped by the subsystem or pathway that their identifiers have in BiGG, VMH, KEGG or MetaCyc, so a group may be only a fragment of its pathway.

1. GTP 7,8-8,9-dihydrolase, EC 3.5.4.16
   H2O + GTP -> Formate + H+ + 7,8-Dihydroneopterin 3'-triphosphate  (cytosol_0)
   Genes: Latilactobacillus_sakei_ELA214065__testmultiplegenomes.RAST.CDS.193

2. 1,4-dihydroxy-2-naphthoate octaprenyltransferase, EC 2.5.1.74
   Farnesylfarnesylgeraniol + 1-4-Dihydroxy-2-naphthoate -> CO2 + 2-Demethylmenaquinol 8 + PPi  (cytosol_0)
   Genes: unknown gene

3. S-adenosylmethione:2-demthylmenaquinole methyltransferase (menaquinone 8), EC 2.1.1.163
   S-Adenosyl-L-methionine + 2-Demethylmenaquinol 8 -> H+ + Menaquinol 8 + S-Adenosyl-homocysteine  (cytosol_0)
   Genes: unknown gene